Cardiolipin Biosynthesis CL(a-13:0/i-19:0/i-22:0/i-17:0) (SMP0047811, PW048717)

Organism: Homo sapiens
Category: Disease

Summary:
Cardiolipin (CL) is an important component of the inner mitochondrial membrane where it constitutes about 20% of the total lipid composition. It is essential for the optimal function of numerous enzymes that are involved in mitochondrial energy metabolism. (Wikipedia) Cardiolipin biosynthesis occurs mainly in the mitochondria, but there also exists an alternative synthesis route for CDP-diacylglycerol that takes place in the endoplasmic reticulum. This second route may supplement this pathway. All membrane-localized enzymes are coloured dark green in the image. First, dihydroxyacetone phosphate (or glycerone phosphate) from glycolysis is used by the cytosolic enzyme glycerol-3-phosphate dehydrogenase [NAD(+)] to synthesize sn-glycerol 3-phosphate. Second, the mitochondrial outer membrane enzyme glycerol-3-phosphate acyltransferase esterifies an acyl-group to the sn-1 position of sn-glycerol 3-phosphate to form 1-acyl-sn-glycerol 3-phosphate (lysophosphatidic acid or LPA). Third, the enzyme 1-acyl-sn-glycerol-3-phosphate acyltransferase converts LPA into phosphatidic acid (PA or 1,2-diacyl-sn-glycerol 3-phosphate) by esterifying an acyl-group to the sn-2 position of the glycerol backbone. PA is then transferred to the inner mitochondrial membrane to continue cardiolipin synthesis. Fourth, magnesium-dependent phosphatidate cytidylyltransferase catalyzes the conversion of PA into CDP-diacylglycerol. Fifth, CDP-diacylglycerol--glycerol-3-phosphate 3-phosphatidyltransferase synthesizes phosphatidylglycerophosphate (PGP). Sixth, phosphatidylglycerophosphatase and protein-tyrosine phosphatase dephosphorylates PGP to form phosphatidylglycerol (PG). Last, cardiolipin synthase catalyzes the synthesis of cardiolipin by transferring a phosphatidyl group from a second CDP-diacylglycerol to PG. It requires a divalent metal cation cofactor. Newly synthesized cardiolipins undergo remodeling, a process carried out by the enzyme tafazzin. A mutated tafazzin gene disrupts this post-synthetic remodeling and causes Barth syndrome (BTHS), an X-linked human disease (PMID: 16973164). BTHS patients seem to lack acyl specificity and consequently, many potential cardiolipin species can exist (PMID: 16226238).

Proteins:
Phosphatidate cytidylyltransferase 2 (CDS2, O95674); Cardiolipin synthase (CRLS1, Q9UJA2); CDP-diacylglycerol--glycerol-3-phosphate 3-phosphatidyltransferase, mitochondrial (PGS1, Q32NB8); Glycerol-3-phosphate acyltransferase 1, mitochondrial (GPAM, Q9HCL2); Glycerol-3-phosphate dehydrogenase [NAD(+)], cytoplasmic (GPD1, P21695); Phosphatidylglycerophosphatase and protein-tyrosine phosphatase 1 (PTPMT1, Q8WUK0); 1-acyl-sn-glycerol-3-phosphate acyltransferase epsilon (AGPAT5, Q9NUQ2)

Metabolites:
Anteisotridecanoyl-CoA; CDP-DG(a-13:0/i-19:0); CDP-DG(i-22:0/i-17:0); CL(a-13:0/i-19:0/i-22:0/i-17:0); Coenzyme A; Cytidine monophosphate; Cytidine triphosphate; Dihydroxyacetone phosphate; Glycerol 3-phosphate; Hydrogen Ion; Isononadecanoyl-CoA; LPA(a-13:0/0:0); NAD; NADH; PA(a-13:0/i-19:0); PG(a-13:0/i-19:0); PGP(a-13:0/i-19:0); Phosphate; Pyrophosphate; Water

Steps:
1. NADH + Dihydroxyacetone phosphate + Hydrogen Ion => NAD + Glycerol 3-phosphate; enzyme: Glycerol-3-phosphate dehydrogenase [NAD(+)], cytoplasmic (GPD1)
2. Anteisotridecanoyl-CoA + Glycerol 3-phosphate => Coenzyme A + LPA(a-13:0/0:0); enzyme: Glycerol-3-phosphate acyltransferase 1, mitochondrial (GPAM)
3. LPA(a-13:0/0:0) + Isononadecanoyl-CoA => Coenzyme A + PA(a-13:0/i-19:0); enzyme: 1-acyl-sn-glycerol-3-phosphate acyltransferase epsilon (AGPAT5)
4. Cytidine triphosphate + PA(a-13:0/i-19:0) => CDP-DG(a-13:0/i-19:0) + Pyrophosphate; enzyme: Phosphatidate cytidylyltransferase 2 (CDS2); EC 2.7.7.41
5. CDP-DG(a-13:0/i-19:0) + Glycerol 3-phosphate => Cytidine monophosphate + PGP(a-13:0/i-19:0); enzyme: CDP-diacylglycerol--glycerol-3-phosphate 3-phosphatidyltransferase, mitochondrial (PGS1); EC 2.7.8.5
6. Water + PGP(a-13:0/i-19:0) => PG(a-13:0/i-19:0) + Phosphate; enzyme: Phosphatidylglycerophosphatase and protein-tyrosine phosphatase 1 (PTPMT1)
7. PG(a-13:0/i-19:0) + CDP-DG(i-22:0/i-17:0) => Cytidine monophosphate + CL(a-13:0/i-19:0/i-22:0/i-17:0); enzyme: Cardiolipin synthase (CRLS1)

Linked pathways:
Glycolysis via Dihydroxyacetone phosphate

References:
PMID 16678169, PMID 21173190, PMID 22409430, PMID 18238778, PMID 16460752, PMID 24549054, PMID 7772607, PMID 14702039, PMID 17974005